FNED7-bin-6 (celawson87/reverseEcology): Carotenoid biosynthesis
Organism: an organism or community that the file does not name
5 reactions and 2 genes.
The model file names no subsystems; reactions are grouped by the subsystem or pathway that their identifiers have in BiGG, VMH, KEGG or MetaCyc, so a group may be only a fragment of its pathway.

1. Geranylgeranyl diphosphate geranylgeranyl diphosphate geranylgeranyltransferase (rxn01489_c), EC 2.5.1.32, 2.5.1.99
   2 Geranylgeranyl diphosphate -> PPi + H+ + Prephytoene diphosphate  (cytosol)
   Genes: FNED7-bin-6_CDS_1763

2. prephytoene diphosphate geranylgeranyl diphosphate geranylgeranyltransferase (rxn02945_c), EC 2.5.1.32
   Prephytoene diphosphate -> PPi + H+ + 15-cis-Phytoene  (cytosol)
   Genes: FNED7-bin-6_CDS_1763

3. prephytoene diphosphate geranylgeranyl diphosphate geranylgeranyltransferase (rxn05031_c), EC 2.5.1.32
   Prephytoene diphosphate -> PPi + H+ + Phytoene  (cytosol)
   Genes: FNED7-bin-6_CDS_1763

4. violaxanthin-neoxanthin isomerase (epoxide-opening) (rxn04757_c), EC 5.3.99.9
   Violaxanthin <-> Neoxanthin  (cytosol)
   Genes: FNED7-bin-6_CDS_1621

5. violaxanthin neoxanthin isomerase epoxide opening (rxn04760_c), EC 5.3.99.9
   9'-cis-Neoxanthin <-> 9-cis-Violaxanthin  (cytosol)
   Genes: FNED7-bin-6_CDS_1621